A KEGG organism pathway
Organism: Mycobacterium tuberculosis variant microti (Prokaryotes > Bacteria > Actinomycetota > Mycobacterium)
Genes are placed on KEGG's reference pathway by orthology. The organism may not use every step.

[Reactions]
- L-Glutamate => gamma-L-Glutamyl-L-cysteine. ATP + L-Glutamate + L-Cysteine <=> ADP + Orthophosphate + gamma-L-Glutamyl-L-cysteine (R00894, EC 6.3.2.2). Catalysed by glutamate---cysteine ligase: RN08_4084; glutamate---cysteine ligase / carboxylate-amine ligase: RN08_0484.
- 5-Oxoproline => L-Glutamate. ATP + 5-Oxoproline + 2 H2O <=> ADP + Orthophosphate + L-Glutamate (R00251, EC 3.5.2.9). Catalysed by 5-oxoprolinase (ATP-hydrolysing): RN08_0298.
- Glutathione => Cys-Gly + L-Glutamate. Glutathione + H2O <=> Cys-Gly + L-Glutamate (R00494, EC 3.4.19.13). Catalysed by gamma-glutamyltranspeptidase / glutathione hydrolase: RN08_0862, RN08_2656.
- Cys-Gly => Glycine + L-Cysteine. Cys-Gly + H2O <=> L-Cysteine + Glycine (R00899, EC 3.4.11.1, 3.4.11.2). Catalysed by leucyl aminopeptidase: RN08_2457; aminopeptidase N: RN08_2733.
- Glutathione + L-Amino acid => (5-L-Glutamyl)-L-amino acid + Cys-Gly. Glutathione + L-Amino acid <=> Cys-Gly + (5-L-Glutamyl)-L-amino acid (R01262, EC 2.3.2.2). Catalysed by gamma-glutamyltranspeptidase / glutathione hydrolase: RN08_0862, RN08_2656.
- R-S-Glutathione => R-S-Cysteinylglycine + L-Glutamate. R-S-Glutathione + H2O <=> R-S-Cysteinylglycine + L-Glutamate (R03916, EC 2.3.2.2). Catalysed by gamma-glutamyltranspeptidase / glutathione hydrolase: RN08_0862, RN08_2656.
- R-S-Cysteinylglycine => S-Substituted L-cysteine + Glycine. R-S-Cysteinylglycine + H2O <=> S-Substituted L-cysteine + Glycine (R04951, EC 3.4.11.1, 3.4.11.2). Catalysed by leucyl aminopeptidase: RN08_2457; aminopeptidase N: RN08_2733.
- NADP+ => NADPH. Isocitrate + NADP+ <=> 2-Oxoglutarate + CO2 + NADPH + H+ (R00267, EC 1.1.1.42). Catalysed by isocitrate dehydrogenase: RN08_0078, RN08_3687.
- NADP+ => NADPH. 6-Phospho-D-gluconate + NADP+ <=> D-Ribulose 5-phosphate + CO2 + NADPH + H+ (R01528, EC 1.1.1.44). Catalysed by 6-phosphogluconate dehydrogenase: RN08_1260, RN08_2049.
- NADP+ => NADPH. beta-D-Glucose 6-phosphate + NADP+ <=> D-Glucono-1,5-lactone 6-phosphate + NADPH + H+ (R02736, EC 1.1.1.363, 1.1.1.49). Catalysed by glucose-6-phosphate 1-dehydrogenase: RN08_1259, RN08_1618.
- Putrescine => Spermidine. S-Adenosylmethioninamine + Putrescine <=> 5'-Methylthioadenosine + Spermidine (R01920, EC 2.5.1.16). Catalysed by spermidine synthase: RN08_2881.
- Cadaverine => Aminopropylcadaverine. S-Adenosylmethioninamine + Cadaverine <=> 5'-Methylthioadenosine + Aminopropylcadaverine (R08359, EC 2.5.1.16). Catalysed by spermidine synthase: RN08_2881.

The pathway described above: Glutathione metabolism - Mycobacterium tuberculosis variant microti
KEGG pathway mmic00480
Class: Metabolism > Metabolism of other amino acids
